One subsystem of SGB_010 (petemeng/metagenomics-best-practices), a genome-scale metabolic model of an organism or community that the file does not name: 6 reactions and 2 genes.

1. L-Glutamine amidohydrolase, EC 3.5.1.38, 3.5.1.2
   H2O + L-Glutamine -> NH3 + L-Glutamate  (cytosol)
   Genes: SGB_010__k141_7626_201

2. L-Asparagine amidohydrolase, EC 3.5.1.38, 3.5.1.2
   H2O + L-Asparagine -> NH3 + L-Aspartate  (cytosol)
   Genes: SGB_010__k141_7626_201

3. L-Aspartate ammonia-lyase, EC 3.5.1.38, 3.5.1.2
   L-Aspartate -> NH3 + Fumarate  (cytosol)
   Genes: SGB_010__k141_7626_201

4. L-Aspartate:tRNAAsn ligase (AMP-forming), EC 6.1.1.23
   ATP + L-Aspartate + tRNA(Asn) -> PPi + H+ + AMP + Asp-tRNA(Asn)  (cytosol)
   Genes: SGB_010__k141_19177_160

5. L-Aspartate:tRNA(Asp) ligase (AMP-forming), EC 6.1.1.23
   ATP + L-Aspartate + tRNA(Asp) <-> PPi + H+ + AMP + L-Aspartyl-tRNA(Asp)  (cytosol)
   Genes: SGB_010__k141_19177_160

6. D-Glutamine amidohydrolase, EC 3.5.1.38, 3.5.1.2
   H2O + D-Glutamine -> NH3 + D-Glutamate  (cytosol)
   Genes: SGB_010__k141_7626_201

Genes: SGB_010__k141_7626_201, SGB_010__k141_19177_160

Subsystem: L-asparagine biosynthesis III (tRNA-dependent)